A KEGG organism pathway
Organism: Blochmannia endosymbiont of Camponotus modoc (Prokaryotes > Bacteria > Enterobacteria > Blochmanniella)
Projected from a reference pathway through KEGG orthologs, so not all of it need apply to this organism.

Genes
* ssb (M9396_02320): single-stranded DNA-binding protein [K03111]
* polA (M9396_02525): DNA polymerase I [K02335; EC 2.7.7.7]
* recB (M9396_01085): exodeoxyribonuclease V subunit beta [K03582; EC 3.1.11.5]
* recC (M9396_01095): exodeoxyribonuclease V subunit gamma [K03583; EC 3.1.11.5]
* recD (M9396_01090): exodeoxyribonuclease V subunit alpha [K03581; EC 3.1.11.5]
* dnaE (M9396_00995): DNA polymerase III subunit alpha [K02337; EC 2.7.7.7]
* dnaN (M9396_02385): DNA polymerase III subunit beta [K02338; EC 2.7.7.7]
* dnaX (M9396_00915): DNA polymerase III subunit gamma/tau [K02343; EC 2.7.7.7]
* holA (M9396_00865): DNA polymerase III subunit delta [K02340; EC 2.7.7.7]
* M9396_00400: DNA polymerase III subunit delta' [K02341; EC 2.7.7.7]
* dnaQ (M9396_01305): DNA polymerase III subunit epsilon [K02342; EC 2.7.7.7]
* M9396_02290: DNA polymerase III subunit chi [K02339; EC 2.7.7.7]
* M9396_01895: DNA polymerase III subunit psi [K02344; EC 2.7.7.7]

The pathway described above: Homologous recombination - Blochmannia endosymbiont of Camponotus modoc
KEGG pathway bem03440
Class: Genetic Information Processing > Replication and repair
